One subsystem of AGORA2 Bacteroides vulgatus ERR2221206, a genome-scale metabolic model of Bacteroides vulgatus ERR2221206, version 2.01: 7 reactions and 6 genes.

1. L,L-diaminopimelate aminotransferase, EC 2.6.1.83
   LL-2,6-Diaminoheptanedioate + 2-Oxoglutarate <-> L-glutamate + H2O + H+ + 2,3,4,5-Tetrahydrodipicolinate  (cytosol)
   Genes: ERR2221206.contigs.RAST.CDS.2563

2. diaminopimelate epimerase, EC 5.1.1.7
   LL-2,6-Diaminoheptanedioate <-> meso-2,6-Diaminoheptanedioate  (cytosol)
   Genes: ERR2221206.contigs.RAST.CDS.3616 or ERR2221206.contigs.RAST.CDS.3617 or ERR2221206.contigs.RAST.CDS.2562

3. diaminopimelate decarboxylase, EC 4.1.1.20
   meso-2,6-Diaminoheptanedioate + H+ -> CO2 + L-lysine  (cytosol)
   Genes: ERR2221206.contigs.RAST.CDS.3899

4. Lysine 2,3-aminomutase (EC 5.4.3.2)
   L-lysine <-> (3S)-3,6-Diaminohexanoate  (cytosol)
   Genes: ERR2221206.contigs.RAST.CDS.3675

5. dihydrodipicolinate synthase, EC 4.3.3.7
   L-Aspartate 4-semialdehyde + Pyruvate -> 2,3-Dihydrodipicolinate + 2 H2O + H+  (cytosol)

6. dihydrodipicolinate reductase (NADPH), EC 1.3.1.26
   2,3-Dihydrodipicolinate + H+ + NADPH -> NADP+ + 2,3,4,5-Tetrahydrodipicolinate  (cytosol)

7. L-2-Amino-6-oxopimelate conversion to 2,3,4,5-Tetrahydrodipicolinate (spontaneous)
   L-2-Amino-6-oxopimelate -> H2O + H+ + 2,3,4,5-Tetrahydrodipicolinate  (cytosol)

Subsystem: Lysine metabolism